# Cardiolipin Biosynthesis CL(18:2(9Z,11Z)/20:4(5Z,8Z,11Z,14Z)/18:2(9Z,12Z)/20:4(5Z,8Z,11Z,14Z)) (SMP0656412)

Organism: Rattus norvegicus
Category: Metabolite Pathway / Metabolic

## Summary
Cardiolipin (CL) is an important component of the inner mitochondrial membrane where it constitutes about 20% of the total lipid composition. It is essential for the optimal function of numerous enzymes that are involved in mitochondrial energy metabolism (Wikipedia). Cardiolipin biosynthesis occurs mainly in the mitochondria, but there also exists an alternative synthesis route for CDP-diacylglycerol that takes place in the endoplasmic reticulum. This second route may supplement this pathway. All membrane-localized enzymes are coloured dark green in the image. First, dihydroxyacetone phosphate (or glycerone phosphate) from glycolysis is used by the cytosolic enzyme glycerol-3-phosphate dehydrogenase [NAD(+)] to synthesize sn-glycerol 3-phosphate. Second, the mitochondrial outer membrane enzyme glycerol-3-phosphate acyltransferase esterifies an acyl-group to the sn-1 position of sn-glycerol 3-phosphate to form 1-acyl-sn-glycerol 3-phosphate (lysophosphatidic acid or LPA). Third, the enzyme 1-acyl-sn-glycerol-3-phosphate acyltransferase converts LPA into phosphatidic acid (PA or 1,2-diacyl-sn-glycerol 3-phosphate) by esterifying an acyl-group to the sn-2 position of the glycerol backbone. PA is then transferred to the inner mitochondrial membrane to continue cardiolipin synthesis. Fourth, magnesium-dependent phosphatidate cytidylyltransferase catalyzes the conversion of PA into CDP-diacylglycerol. Fifth, CDP-diacylglycerol--glycerol-3-phosphate 3-phosphatidyltransferase synthesizes phosphatidylglycerophosphate (PGP). Sixth, phosphatidylglycerophosphatase and protein-tyrosine phosphatase dephosphorylates PGP to form phosphatidylglycerol (PG). Last, cardiolipin synthase catalyzes the synthesis of cardiolipin by transferring a phosphatidyl group from a second CDP-diacylglycerol to PG. It requires a divalent metal cation cofactor.

## References
PMID 15057822, PMID 22673903, PMID 15489334, PMID 15632090